156976.3 (emmamglass/ProbioticsAndWomensHealth): Chloroalkane and chloroalkene degradation
Organism: Corynebacterium riegelii
7 reactions and 5 genes.
The model file names no subsystems; reactions are grouped by the subsystem or pathway that their identifiers have in BiGG, VMH, KEGG or MetaCyc, so a group may be only a fragment of its pathway.
Gene identifiers with a prefix, such as azr:CJ010_03560, appear to be sequence matches in KEGG and can belong to other species.

reaction | equation | compartment | EC | gene rule | PMID
Reduced Ferredoxin:Acetylene Oxidoreductase (Atp-Hydrolysing) | Ethyne + H2O + ATP + H+ + Reducedferredoxin <=> Ethylene + ADP + Phosphate + Oxidizedferredoxin | cytosol | 1.18.6.1 | azr:CJ010_03560 or geo:Geob_2455 | -
Chloroacetaldehyde:NAD+ oxidoreductase | 2-Chloroethanal + H2O + NAD <=> Chloroacetic acid + NADH + 2 H+ | cytosol | 1.2.1.-, 1.2.1.3 | ccg:CCASEI_04100 | -
cis-1,3-Dichloropropene chlorohydrolase | cis-1,3-Dichloropropene + H2O <=> H+ + Cl- + cis-3-Chloro-2-propene-1-ol | cytosol | 3.8.1.5 | dia:Dtpsy_1592 | -
1,2-Dichloroethane halidohydrolase | Dutch liquid + H2O <=> 2-Chloroethanol + H+ + Cl- | cytosol | 3.8.1.5 | dia:Dtpsy_1592 | -
trans-1,3-Dichloropropene chlorohydrolase | trans-1,3-Dichloropropene + H2O <=> trans-3-Chloro-2-propene-1-ol + H+ + Cl- | cytosol | 3.8.1.5 | dia:Dtpsy_1592 | -
cis-3-Chloro-2-propene-1-ol:NAD+ oxidoreductase | cis-3-Chloro-2-propene-1-ol + NAD <=> NADH + H+ + cis-3-Chloroallyl aldehyde | cytosol | 1.1.1.1 | bww:bwei_1429 | -
rxn06890 | cis-3-Chloroallyl aldehyde + H2O => cis-3-Chloroacrylic acid + 3 H+ | cytosol | 1.2.1.3 | ccg:CCASEI_04100 | -

Genes: azr:CJ010_03560, geo:Geob_2455, ccg:CCASEI_04100, bww:bwei_1429, dia:Dtpsy_1592